Path2Models BMID000000141429: Tropane, piperidine and pyridine alkaloid biosynthesis
Organism: Lactobacillus reuteri (strain DSM 20016)
3 reactions and 1 gene.
The model assigns no subsystems; reactions are grouped by the KEGG pathway of their KEGG reaction, so a group may be only a fragment of its pathway. Arrows are two-way because the pipeline did not curate directions.

reaction | equation | compartment | EC | gene rule | PMID
MNXR317_i: (S)-2-Amino-6-oxohexanoate hydro-lyase (spontaneous) | H(+) + H2O + L-1-piperideine-6-carboxylate <=> allysine zwitterion | intracellular | 1.4.1.18 | - | -
MNXR7284_i: L-Lysine:NAD+ 6-oxidoreductase (deaminating) | H2O + L-lysinium(1+) + NAD(+) <=> H(+) + NADH(2-) + NH4(+) + allysine zwitterion | intracellular | 1.4.1.18 | - | -
MNXR32168_i: L-Phenylalanine:2-oxoglutarate aminotransferase | 2-oxoglutarate + L-phenylalanine <=> keto-phenylpyruvate + L-glutamate | intracellular | 2.6.1.1, 2.6.1.24, 2.6.1.42, 2.6.1.5, 2.6.1.57, 2.6.1.58, 2.6.1.60, 2.6.1.7, 2.6.1.9 | MetaCyc_GC7Y_46_MONOMER | -